# Phosphatidylcholine Biosynthesis PC(14:0/18:1(11Z)) (SMP0069985, PW071001)

Organism: Mus musculus
Category: Metabolite Pathway / Metabolic
Propagated by homology from PW015092

## Summary
Phosphatidylcholines (PC) are a class of phospholipids that incorporate a phosphocholine headgroup into a diacylglycerol backbone. They are the most abundant phospholipid in eukaryotic cell membranes and has both structural and signalling roles. In eukaryotes, there exist two phosphatidylcholine biosynthesis pathways: the Kennedy pathway and the methylation pathway. The Kennedy pathway begins with the direct phosphorylation of free choline into phosphocholine followed by conversion into CDP-choline and subsequently phosphatidylcholine. It is the major synthesis route in animals. The methylation pathway involves the 3 successive methylations of phosphatidylethanolamine to form phosphatidylcholine. The first reaction of the Kennedy pathway involves the cytosol-localized enzyme choline/ethanolamine kinase catalyzing the conversion of choline into phosphocholine. Second, choline-phosphate cytidylyltransferase, localized to the endoplasmic reticulum membrane, catalyzes the conversion of phosphocholine to CDP-choline. Last, choline/ethanolaminephosphotransferase catalyzes phosphatidylcholine biosynthesis from CDP-choline. It requires either magnesium or manganese ions as cofactors. A parallel Kennedy pathway forms phosphatidylethanolamine from ethanolamine - the only difference being a different enzyme, ethanolamine-phosphate cytidylyltransferase, catalyzing the second step. Phosphatidylethanolamine is also synthesized from phosphatidylserine in the mitochondrial membrane by phosphatidylserine decarboxylase. Phosphatidylethanolamine funnels into the methylation pathway in which phosphatidylethanolamine N-methyltransferase (PEMT) then catalyzes three sequential N-methylation steps to convert phosphatidylethanolamine to phosphatidylcholine. PEMT uses S-adenosyl-L-methionine as a methyl donor.

## Steps
1. PS(14:0/18:1(11Z)) => PE(14:0/18:1(11Z)) + Carbon dioxide; catalysed by Phosphatidylserine decarboxylase proenzyme, mitochondrial (Pisd)
2. Transport: PE(14:0/18:1(11Z)) [Endoplasmic Reticulum Membrane] => PE(14:0/18:1(11Z)) [Mitochondrial membrane]
3. Transport: PE(14:0/18:1(11Z)) [Mitochondrial Inner Membrane] => PE(14:0/18:1(11Z)) [Mitochondrial membrane]
4. PE(14:0/18:1(11Z)) + S-Adenosylmethionine => S-Adenosylhomocysteine + PE-NMe(14:0/18:1(11Z)); catalysed by Phosphatidylethanolamine N-methyltransferase (Pemt)
5. PE-NMe(14:0/18:1(11Z)) + S-Adenosylmethionine => S-Adenosylhomocysteine + PE-NMe2(14:0/18:1(11Z)); catalysed by Phosphatidylethanolamine N-methyltransferase (Pemt); EC 2.1.1.71
6. PE-NMe2(14:0/18:1(11Z)) + S-Adenosylmethionine => S-Adenosylhomocysteine + PC(14:0/18:1(11Z)); catalysed by Phosphatidylethanolamine N-methyltransferase (Pemt); EC 2.1.1.71
7. Transport: PC(14:0/18:1(11Z)) [Endoplasmic Reticulum Membrane] => PC(14:0/18:1(11Z)) [Mitochondrial membrane]
8. Ethanolamine + Adenosine triphosphate => Adenosine diphosphate + Hydrogen Ion + O-Phosphoethanolamine; catalysed by Choline kinase alpha (Chka); EC 2.7.1.82
9. Cytidine triphosphate + O-Phosphoethanolamine => CDP-Ethanolamine + Pyrophosphate; catalysed by Ethanolamine-phosphate cytidylyltransferase (Pcyt2); EC 2.7.7.14
10. CDP-Ethanolamine + DG(14:0/18:1(11Z)/0:0) => Cytidine monophosphate + PE(14:0/18:1(11Z)); catalysed by Choline/ethanolaminephosphotransferase 1 (Cept1)
11. Choline + Adenosine triphosphate => Adenosine diphosphate + Phosphorylcholine; catalysed by Choline kinase alpha (Chka)
12. Cytidine triphosphate + Phosphorylcholine => CDP-Choline + Pyrophosphate; catalysed by Choline-phosphate cytidylyltransferase A (Pcyt1a); EC 2.7.7.15
13. DG(14:0/18:1(11Z)/0:0) + CDP-Choline => Cytidine monophosphate + Hydrogen Ion + PC(14:0/18:1(11Z)); catalysed by Choline/ethanolaminephosphotransferase 1 (Cept1)

## Proteins
Choline-phosphate cytidylyltransferase A (Pcyt1a, P49586); Ethanolamine-phosphate cytidylyltransferase (Pcyt2, Q922E4); Choline kinase alpha (Chka, O54804); Choline/ethanolaminephosphotransferase 1 (Cept1, Q8BGS7); Phosphatidylethanolamine N-methyltransferase (Pemt, Q61907); Phosphatidylserine decarboxylase proenzyme, mitochondrial (Pisd, Q8BSF4)

## Metabolites
Adenosine diphosphate; Adenosine triphosphate; CDP-Choline; CDP-Ethanolamine; Carbon dioxide; Choline; Cytidine monophosphate; Cytidine triphosphate; DG(14:0/18:1(11Z)/0:0); Ethanolamine; Hydrogen Ion; O-Phosphoethanolamine; PC(14:0/18:1(11Z)); PE(14:0/18:1(11Z)); PE-NMe(14:0/18:1(11Z)); PE-NMe2(14:0/18:1(11Z)); PS(14:0/18:1(11Z)); Phosphorylcholine; Pyrophosphate; S-Adenosylhomocysteine; S-Adenosylmethionine

## References
PMID 15489334, PMID 21183079, PMID 19468303, PMID 15161093, PMID 12693553